One subsystem of AGORA 1.03 Oxalobacter formigenes OXCC13, a genome-scale metabolic model of Oxalobacter formigenes OXCC13: 10 reactions and 8 genes.

1. 6-Amino-2-oxohexanoate cyclation
   6-amino-2-oxohexanoic acid <=> 1-piperideine-2-carboxylate + H2O  (cytosol)

2. dihydrodipicolinate synthase
   L-Aspartate 4-semialdehyde + pyruvate => 2,3-Dihydrodipicolinate + 2 H2O + H+  (cytosol)
   Genes: 556269.4.peg.484

3. dihydrodipicolinate reductase (NADPH), EC 1.3.1.26
   2,3-Dihydrodipicolinate + H+ + NADPH => NADP+ + 2,3,4,5-Tetrahydrodipicolinate  (cytosol)
   Genes: 556269.4.peg.1129

4. tetrahydrodipicolinate succinylase, EC 2.3.1.117
   H2O + Succinyl-CoA + 2,3,4,5-Tetrahydrodipicolinate => CoA + N-Succinyl-2-L-amino-6-oxoheptanedioate  (cytosol)
   Genes: 556269.4.peg.276

5. succinyldiaminopimelate transaminase, EC 2.6.1.17
   2-Oxoglutarate + N-Succinyl-LL-2,6-diaminoheptanedioate <=> L-glutamate(1-) + N-Succinyl-2-L-amino-6-oxoheptanedioate  (cytosol)
   Genes: 556269.4.peg.275

6. L-2-Amino-6-oxopimelate conversion to 2,3,4,5-Tetrahydrodipicolinate (spontaneous)
   L-2-Amino-6-oxopimelate => H2O + H+ + 2,3,4,5-Tetrahydrodipicolinate  (cytosol)

7. succinyl-diaminopimelate desuccinylase, EC 3.5.1.18
   H2O + N-Succinyl-LL-2,6-diaminoheptanedioate => LL-2,6-Diaminoheptanedioate + Succinate  (cytosol)
   Genes: 556269.4.peg.277

8. diaminopimelate epimerase, EC 5.1.1.7
   LL-2,6-Diaminoheptanedioate <=> meso-2,6-Diaminoheptanedioate  (cytosol)
   Genes: 556269.4.peg.72

9. diaminopimelate decarboxylase, EC 4.1.1.20
   meso-2,6-Diaminoheptanedioate + H+ => CO2 + L-lysinium(1+)  (cytosol)
   Genes: 556269.4.peg.1188

10. lysine decarboxylase, EC 4.1.1.18
   H+ + L-lysinium(1+) => 1,5-Diaminopentane + CO2  (cytosol)
   Genes: 556269.4.peg.1575

Genes: 556269.4.peg.1188, 556269.4.peg.72, 556269.4.peg.1129, 556269.4.peg.484, 556269.4.peg.1575, 556269.4.peg.277, 556269.4.peg.275, 556269.4.peg.276

Subsystem: Lysine metabolism